1496.2357.PATRIC.KEGGprot.bhi (csbl/cdifficile_diet_interactions): Glutathione metabolism
Organism: an organism or community that the file does not name
8 reactions and 8 genes.
The model file names no subsystems; reactions are grouped by the subsystem or pathway that their identifiers have in BiGG, VMH, KEGG or MetaCyc, so a group may be only a fragment of its pathway.
The model names genes by KEGG entries, such as cdf:CD630_08900. These are probably homologs, not this organism's own genes.

1. S-adenosylmethioninamine:cadaverine 3-aminopropyltransferase, EC 2.5.1.16
   Cadaverine + S-Adenosylmethioninamine <=> Aminopropylcadaverine + H+ + 5-Methylthioadenosine  (cytosol)
   Genes: cdf:CD630_08900

2. (5-Glutamyl)-peptide:amino-acid 5-glutamyltransferase, EC 2.3.2.2
   R-S-Glutathione + H2O <=> R-S-Cysteinylglycine + L-Glutamate  (cytosol)
   Genes: cdf:CD630_15340

3. Glutathione Gamma-Glutamylaminopeptidase, EC 2.3.2.2, 3.4.19.13
   H2O + GSH <=> L-Glutamate + Cys-Gly  (cytosol)
   Genes: cdf:CD630_15340

4. L-cysteinylglycine dipeptidase, EC 3.4.11.1, 3.4.11.2, 3.4.11.23
   Cys-Gly + H2O <=> Glycine + L-Cysteine  (cytosol)
   Genes: fla:SY85_08705 or cdf:CD630_07080 or cdc:CD196_1162 or ise:JBKA6_1364

5. Cytosol Aminopeptidase, EC 3.4.11.1, 3.4.11.2, 3.4.11.23
   R-S-Cysteinylglycine + H2O <=> R-S-Alanine + Glycine  (cytosol)
   Genes: fla:SY85_08705 or cdf:CD630_07080 or cdc:CD196_1162 or ise:JBKA6_1364

6. Glutathione:L-Amino-Acid 5-Glutamyltransferase, EC 2.3.2.2
   L-Amino acid + GSH <=> (5-L-Glutamyl)-L-amino acid + Cys-Gly  (cytosol)
   Genes: cdf:CD630_15340

7. Glutathione Reductase (Nadph), EC 1.6.4.2, 1.8.1.7
   Oxidized glutathione + NADPH + H+ <=> NADP + 2 GSH  (cytosol)
   Genes: llm:llmg_2331

8. GLUTATHIONE PEROXIDASE 6, EC 1.11.1.9
   H2O2 + 2 GSH => 2 H2O + Oxidized glutathione  (cytosol)
   Genes: hyh:D3Y59_01250

Genes: cdf:CD630_08900, fla:SY85_08705, cdf:CD630_07080, cdc:CD196_1162, ise:JBKA6_1364, llm:llmg_2331, cdf:CD630_15340, hyh:D3Y59_01250